A_putredinis (behzadk/ParaGEM): Anaplerotic Reactions
Organism: an organism or community that the file does not name
5 reactions and 4 genes.
The model file names no subsystems; reactions are grouped by the subsystem or pathway that their identifiers have in BiGG, VMH, KEGG or MetaCyc, so a group may be only a fragment of its pathway.

- L-Malate + NAD+ -> CO2 + NADH + Pyruvate in the cytosol. Malic enzyme (NAD) (EC 1.1.1.39), encoded by EDS03297_1.
- L-Malate + NADP+ -> CO2 + NADPH + Pyruvate in the cytosol. Malic enzyme (NADP) (EC 1.1.1.40), encoded by EDS03297_1.
- H2O + Diphosphate -> H+ + 2 Phosphate in the cytosol. Inorganic diphosphatase (EC 3.6.1.1), encoded by EDS02489_1 or EDS03479_1.
- H2O + Inorganic triphosphate -> H+ + Phosphate + Diphosphate in the cytosol. Inorganic triphosphatase (EC 3.6.1.25), encoded by EDS03479_1.
- ATP + Oxaloacetate -> ADP + CO2 + Phosphoenolpyruvate in the cytosol. Phosphoenolpyruvate carboxykinase (EC 4.1.1.49), encoded by EDS02826_1.

Genes: EDS03297_1, EDS02489_1, EDS03479_1, EDS02826_1